AGORA2 Escherichia coli MP020940 1: Butanoate metabolism
Organism: Escherichia coli MP020940 1
9 reactions and 8 genes.

1. (S)-3-Hydroxybutanoyl-coa[c] 3-epimerase, EC 5.1.2.3
   (S)-3-hydroxybutanoyl-CoA(4-) <-> (R)-3-hydroxybutanoyl-CoA(4-)  (cytosol)
   Genes: (ECMP0209401_RS14295 or ECMP0209401_RS22825) or (ECMP0209401_RS22825 or ECMP0209401_RS14295)

2. Acetyl-CoA:acetoacetyl-CoA transferase, reversible, EC 2.8.3.8
   Acetoacetyl-CoA + Acetate <-> Acetoacetate + Acetyl-CoA  (cytosol)
   Genes: ECMP0209401_RS10835 and ECMP0209401_RS10835

3. (R)-3-Hydroxybutanoate:NAD+ oxidoreductase, EC 1.1.1.30
   (R)-3-hydroxybutyrate + NAD+ <-> Acetoacetate + H+ + NADH  (cytosol)
   Genes: ECMP0209401_RS16355

4. Acetyl-CoA:butyrate-CoA transferase, reversible, EC 2.8.3.8
   Acetate + Butanoyl-CoA <-> Acetyl-CoA + Butyrate  (cytosol)
   Genes: ECMP0209401_RS10835 and ECMP0209401_RS10835

5. glutaryl-CoA dehydrogenase, EC 1.3.8.6
   FAD + glutaryl-CoA(5-) + H+ -> crotonoyl-CoA(4-) + CO2 + FADH2  (cytosol)

6. acyl-CoA dehydrogenase (butanoyl-CoA), EC 1.3.8.1
   crotonoyl-CoA(4-) + H+ + NADH <-> Butanoyl-CoA + NAD+  (cytosol)
   Genes: ECMP0209401_RS02045

7. malate decarboxylating oxidoreductase (decarboxylating), EC 1.1.1.83
   D-Malate + NAD+ -> CO2 + NADH + Pyruvate  (cytosol)
   Genes: ECMP0209401_RS11415 and ECMP0209401_RS11415

8. succinate-semialdehyde dehydrogenase (NAD), reversible, EC 1.2.1.16, 1.2.1.24
   H2O + NAD+ + Succinic semialdehyde <-> 2 H+ + NADH + Succinate  (cytosol)
   Genes: ECMP0209401_RS09890

9. succinate-semialdehyde dehydrogenase (NADP), reversible, EC 1.2.1.16
   H2O + NADP+ + Succinic semialdehyde <-> 2 H+ + NADPH + Succinate  (cytosol)
   Genes: ECMP0209401_RS15975

Genes: ECMP0209401_RS14295, ECMP0209401_RS22825, ECMP0209401_RS10835, ECMP0209401_RS02045, ECMP0209401_RS16355, ECMP0209401_RS11415, ECMP0209401_RS09890, ECMP0209401_RS15975